Cardiolipin Biosynthesis CL(18:1(9Z)/20:3(11Z,14Z,17Z)/22:5(4Z,7Z,10Z,13Z,16Z)/18:1(9Z)) (SMP0215497)

Organism: Homo sapiens
Category: Metabolite Pathway / Metabolic

Summary:
Cardiolipin (CL) is an important component of the inner mitochondrial membrane where it constitutes about 20% of the total lipid composition. It is essential for the optimal function of numerous enzymes that are involved in mitochondrial energy metabolism (Wikipedia). Cardiolipin biosynthesis occurs mainly in the mitochondria, but there also exists an alternative synthesis route for CDP-diacylglycerol that takes place in the endoplasmic reticulum. This second route may supplement this pathway. All membrane-localized enzymes are coloured dark green in the image. First, dihydroxyacetone phosphate (or glycerone phosphate) from glycolysis is used by the cytosolic enzyme glycerol-3-phosphate dehydrogenase [NAD(+)] to synthesize sn-glycerol 3-phosphate. Second, the mitochondrial outer membrane enzyme glycerol-3-phosphate acyltransferase esterifies an acyl-group to the sn-1 position of sn-glycerol 3-phosphate to form 1-acyl-sn-glycerol 3-phosphate (lysophosphatidic acid or LPA). Third, the enzyme 1-acyl-sn-glycerol-3-phosphate acyltransferase converts LPA into phosphatidic acid (PA or 1,2-diacyl-sn-glycerol 3-phosphate) by esterifying an acyl-group to the sn-2 position of the glycerol backbone. PA is then transferred to the inner mitochondrial membrane to continue cardiolipin synthesis. Fourth, magnesium-dependent phosphatidate cytidylyltransferase catalyzes the conversion of PA into CDP-diacylglycerol. Fifth, CDP-diacylglycerol--glycerol-3-phosphate 3-phosphatidyltransferase synthesizes phosphatidylglycerophosphate (PGP). Sixth, phosphatidylglycerophosphatase and protein-tyrosine phosphatase dephosphorylates PGP to form phosphatidylglycerol (PG). Last, cardiolipin synthase catalyzes the synthesis of cardiolipin by transferring a phosphatidyl group from a second CDP-diacylglycerol to PG. It requires a divalent metal cation cofactor.

Proteins:
Glycerol-3-phosphate dehydrogenase [NAD(+)], cytoplasmic (GPD1, P21695); 1-Acyl-sn-glycerol-3-phosphate acyltransferase epsilon (AGPAT5, Q9NUQ2); Phosphatidate cytidylyltransferase 2 (CDS2, O95674); CDP-diacylglycerol--glycerol-3-phosphate 3-phosphatidyltransferase, mitochondrial (PGS1, Q32NB8); Phosphatidylglycerophosphatase and protein-tyrosine phosphatase 1 (PTPMT1, Q8WUK0); Cardiolipin synthase (CRLS1, Q9UJA2); Glycerol-3-phosphate acyltransferase

Genes in the diagram:
GPAM

Metabolites:
CDP-DG(22:5(4Z,7Z,10Z,13Z,16Z)/18:1(9Z)); Coenzyme A; Cytidine monophosphate; Cytidine triphosphate; Dihydroxyacetone phosphate; Eicosatrienoyl-CoA; Glycerol 3-phosphate; Hydrogen Ion; LysoPA(18:1(9Z)/0:0); NAD; NADH; Oleoyl-CoA; PG(16:0/16:0); Phosphate; Pyrophosphate; Water

Reactions among these elements:
1. Dihydroxyacetone phosphate + NADH => Glycerol 3-phosphate + NAD; catalyst: Glycerol-3-phosphate dehydrogenase [NAD(+)], cytoplasmic (GPD1)
2. Oleoyl-CoA + Glycerol 3-phosphate => Coenzyme A + LysoPA(18:1(9Z)/0:0); catalyst: Glycerol-3-phosphate acyltransferase (GPAM), glycerol-3-phosphate acyltransferase

References:
PMID 16678169, PMID 21173190, PMID 22409430, PMID 18238778, PMID 16460752, PMID 24549054, PMID 7772607, PMID 14702039, PMID 17974005